Nucleotide salvage pathway in Pseudomonas aeruginosa 213BR
Subsystem of AGORA2 Pseudomonas aeruginosa 213BR, a genome-scale metabolic model of Pseudomonas aeruginosa 213BR, version 2.01. It holds 5 reactions and 9 genes.
Reactions are grouped by the subsystem they have in other AGORA2 strains.

1. Adenine Phosphoribosyltransferase (ADPT), EC 2.4.2.7, 2.4.2.8
   Adenine + 5-Phospho-alpha-D-ribose 1-diphosphate -> AMP + Diphosphate  (cytoplasm)
   Genes: WP_003087259.1 or IAK_RS0108260
   Rhea 16612; KEGG R00190; MetaNetX MNXR95482

2. Guanine Phosphoribosyltransferase (GUAPRT), EC 2.4.2.22, 2.4.2.7, 2.4.2.8
   Guanine + 5-Phospho-alpha-D-ribose 1-diphosphate -> GMP + Diphosphate  (cytoplasm)
   Genes: WP_003099341.1 or IAK_RS0126560
   Rhea 25427; KEGG R01229; MetaNetX MNXR100409

3. Hypoxanthine Phosphoribosyltransferase (Hypoxanthine) (HXPRT), EC 2.4.2.8
   Hypoxanthine + 5-Phospho-alpha-D-ribose 1-diphosphate -> IMP + Diphosphate  (cytoplasm)
   Genes: WP_003099341.1 or IAK_RS0126560
   Rhea 17976; KEGG R01132; MetaNetX MNXR100752

4. Uracil-5-carboxylate carboxy-lyase (UCCL)
   H+ + Uracil 5-carboxylate <-> CO2 + uracil  (cytoplasm)
   Genes: IAK_RS0127930 or WP_023082093.1

5. uracil phosphoribosyltransferase (UPPRT), EC 2.4.2.9
   5-Phospho-alpha-D-ribose 1-diphosphate + uracil -> Diphosphate + UMP  (cytoplasm)
   Genes: IAK_RS0102070 and (IAK_RS0102070 or WP_003094968.1 or IAK_RS0126565)
   KEGG R00966; MetaNetX MNXR105142